Citric acid cycle in Pantoea agglomerans 299R
Subsystem of AGORA2 Pantoea agglomerans 299R, a genome-scale metabolic model of Pantoea agglomerans 299R, version 2.01. It holds 24 reactions and 20 genes.
Reactions are grouped by the subsystem they have in other AGORA2 strains.

reaction | equation | compartment | EC | gene rule | PMID
succinate dehyrdogenase | FADH2 + Ubiquinone-8 <-> FAD + Ubiquinol-8 | cytoplasm | 1.3.99.1 | (F385_RS14645 and F385_RS14640) or F385_RS14655 or F385_RS14650 | -
3-Carboxy-1-hydroxypropyl-ThPP:lipoamide | 3-Carboxy-1-hydroxypropyl-ThPP + lipoamide <-> S-Succinyldihydrolipoamide + Thiamine diphosphate | cytoplasm | 1.2.4.2 | F385_RS14635 | -
2-oxoglutarate dehydrogenase | 2-Oxoglutarate + H+ + Thiamine diphosphate -> 3-Carboxy-1-hydroxypropyl-ThPP + CO2 | cytoplasm | 1.2.4.2 | F385_RS14635 | -
Aconitase | Citrate <-> Isocitrate | cytoplasm | 4.2.1.3 | - | -
aconitase (half-reaction B, Isocitrate hydro-lyase) | cis-Aconitate + H2O <-> Isocitrate | cytoplasm | 4.2.1.3 | F385_RS18815 or (unknown gene and F385_RS16450) | -
Isocitrate Dehydrogenase (NADP) | Isocitrate + NADP+ -> 2-Oxoglutarate + CO2 + NADPH | cytoplasm | 1.1.1.42 | - | -
Isocitrate lyase | Isocitrate -> glyoxylate + Succinate | cytoplasm | 4.1.3.1 | F385_RS13515 | -
succinate dehydrogenase | FAD + Succinate <-> FADH2 + Fumarate | cytoplasm | 1.3.5.2 | F385_RS14655 or F385_RS14650 or (unknown gene and F385_RS14645 and F385_RS14640) or F385_RS10015 | -
fumarate reductase | Fumarate + Menaquinol 8 -> Menaquinone 8 + Succinate | cytoplasm | 1.3.99.1 | F385_RS14645 or unknown genes and F385_RS14655 and unknown gene and F385_RS10015 and F385_RS14650) or (F385_RS14645 and F385_RS14640) | -
Malate dehydrogenase (menaquinone 8 as acceptor) | L-malate + Menaquinone 8 -> Menaquinol 8 + Oxaloacetate | cytoplasm | 1.1.5.4 | F385_RS11435 or F385_RS09995 | -
citrate synthase | Acetyl-CoA + H2O + Oxaloacetate -> Citrate + CoA + H+ | cytoplasm | 2.3.3.1, 2.3.3.16, 2.3.3.3 | - | -
aconitase (half-reaction A, Citrate hydro-lyase) | Citrate <-> cis-Aconitate + H2O | cytoplasm | 4.2.1.3 | F385_RS18815 or (unknown gene and F385_RS16450) | -
Oxaloacetate synthase, reversible | Citrate + CoA + H+ <-> Acetyl-CoA + H2O + Oxaloacetate | cytoplasm | 2.3.3.1, 2.3.3.3, 4.1.3.7 | F385_RS14660 | -
Malate Dehydrogenase | L-malate + NAD+ <-> H+ + NADH + Oxaloacetate | cytoplasm | 1.1.1.299, 1.1.1.37 | F385_RS20375 | -
phosphoenolpyruvate carboxykinase | ATP + Oxaloacetate -> ADP + CO2 + Phosphoenolpyruvate | cytoplasm | 4.1.1.49 | F385_RS14100 | -
succinate dehydrogenase (irreversible) | Ubiquinone-8 + Succinate -> Fumarate + Ubiquinol-8 | cytoplasm | 1.3.5.2 | F385_RS14645 or (unknown gene and F385_RS14655 and unknown gene and F385_RS14650 and unknown gene and F385_RS10015) or (F385_RS14645 and F385_RS14640) | -
fumarate reductase | 2-Demethylmenaquinol 8 + Fumarate -> 2-Demethylmenaquinone 8 + Succinate | cytoplasm | 1.3.99.1 | F385_RS14645 or (F385_RS14655 and unknown genes and F385_RS14650 and F385_RS10015 and unknown gene) or (F385_RS14640 and F385_RS14645) | -
succinyl-CoA synthetase (ADP-forming) | ATP + CoA + Succinate <-> ADP + phosphate + Succinyl-CoA | cytoplasm | 6.2.1.5 | F385_RS14625 and F385_RS14620 | -
succinyl-CoA:enzyme N6-(dihydrolipoyl)lysine S-succinyltransferase, irreversible | dihydrolipoamide + Succinyl-CoA -> S-Succinyldihydrolipoamide + CoA | cytoplasm | - | F385_RS14630 | -
fumarate reductase | Fumarate + Ubiquinol-8 -> Ubiquinone-8 + Succinate | cytoplasm | 1.3.99.1 | - | -
Fumarase | Fumarate + H2O <-> L-malate | cytoplasm | 4.2.1.2 | F385_RS10025 or F385_RS15365 | -
(S)-Malate:FAD oxidoreductase, irreversible | FAD + L-malate -> FADH2 + Oxaloacetate | cytoplasm | - | F385_RS11435 or F385_RS09995 | -
Malate dehydrogenase (ubiquinone 8 as acceptor) | L-malate + Ubiquinone-8 -> Oxaloacetate + Ubiquinol-8 | cytoplasm | 1.1.5.4 | F385_RS09995 or F385_RS11435 | -
malic enzyme (NAD) | L-malate + NAD+ -> CO2 + NADH + Pyruvate | cytoplasm | 1.1.1.38 | F385_RS06470 | -

Genes: F385_RS14635, F385_RS18815, F385_RS16450, F385_RS14645, F385_RS14655, F385_RS10015, F385_RS14650, F385_RS14640, F385_RS10025, F385_RS15365, F385_RS13515, F385_RS11435, F385_RS09995, F385_RS20375, F385_RS06470, F385_RS14660, F385_RS14100, F385_RS14625, F385_RS14620, F385_RS14630